Aliivibrio_sp_A2_bc49_testmultiplegenomes (TheMEMOLab/SalmonMicrobialGenomeAtlas_SMGA): Galactose metabolism
Organism: an organism or community that the file does not name
5 reactions and 7 genes.

reaction | equation | compartment | EC | gene rule | PMID
GALK: Galactokinase | ATP + D-Galactose → ADP + D-galactopyranose 1-phosphate + H+ | cytosol | - | Aliivibrio_sp._A2_bc49__testmultiplegenomes.RAST.CDS.3146 | -
GALT: Galactose-1-Phosphate Uridylyltransferase | D-galactopyranose 1-phosphate + H+ + UTP ⇌ Diphosphate + UDP-D-galactose(2-) | cytosol | 2.7.7.10, 2.7.7.64 | Aliivibrio_sp._A2_bc49__testmultiplegenomes.RAST.CDS.3145 | -
UDPG4E: UDPglucose 4-Epimerase | UDPglucose ⇌ UDP-D-galactose(2-) | cytosol | 5.1.3.2 | Aliivibrio_sp._A2_bc49__testmultiplegenomes.RAST.CDS.3144 or Aliivibrio_sp._A2_bc49__testmultiplegenomes.RAST.CDS.2229 or Aliivibrio_sp._A2_bc49__testmultiplegenomes.RAST.CDS.947 or Aliivibrio_sp._A2_bc49__testmultiplegenomes.RAST.CDS.2223 | -
UGLT: UDPglucose-Hexose-1-Phosphate Uridylyltransferase | D-galactopyranose 1-phosphate + UDPglucose ⇌ D-Glucose 1-phosphate + UDP-D-galactose(2-) | cytosol | 2.7.7.12 | Aliivibrio_sp._A2_bc49__testmultiplegenomes.RAST.CDS.3145 | -
GALU: UTP-Glucose-1-Phosphate Uridylyltransferase | D-Glucose 1-phosphate + H+ + UTP ⇌ Diphosphate + UDPglucose | cytosol | - | Aliivibrio_sp._A2_bc49__testmultiplegenomes.RAST.CDS.2076 | -

Genes: Aliivibrio_sp._A2_bc49__testmultiplegenomes.RAST.CDS.3146, Aliivibrio_sp._A2_bc49__testmultiplegenomes.RAST.CDS.3145, Aliivibrio_sp._A2_bc49__testmultiplegenomes.RAST.CDS.2076, Aliivibrio_sp._A2_bc49__testmultiplegenomes.RAST.CDS.3144, Aliivibrio_sp._A2_bc49__testmultiplegenomes.RAST.CDS.2229, Aliivibrio_sp._A2_bc49__testmultiplegenomes.RAST.CDS.947, Aliivibrio_sp._A2_bc49__testmultiplegenomes.RAST.CDS.2223